SRR9222483.asm1 (Gibbons-Lab/2021_microbiome_course_data): Glycerophospholipid metabolism
Organism: an organism or community that the file does not name
103 reactions and 12 genes.
The model file names no subsystems; reactions are grouped by the subsystem or pathway that their identifiers have in BiGG, VMH, KEGG or MetaCyc, so a group may be only a fragment of its pathway.

1. 2-acyl-glycerophospho-ethanolamine acyltransferase (n-C14:0)
   2-Acyl-sn-glycero-3-phosphoethanolamine (n-C14:0) + ATP + Tetradecanoate (n-C14:0) => AMP + Phosphatidylethanolamine (ditetradecanoyl, n-C14:0) + Diphosphate  (cytosol)
   Genes: k141_187_9 or k141_32_23

2. 2-acyl-glycerophospho-ethanolamine acyltransferase (n-C16:0), EC 2.3.1.40
   2-Acyl-sn-glycero-3-phosphoethanolamine (n-C16:0) + ATP + Hexadecanoate (n-C16:0) => AMP + Phosphatidylethanolamine (dihexadecanoyl, n-C16:0) + Diphosphate  (cytosol)
   Genes: k141_187_9 or k141_32_23

3. 2-acyl-glycerophospho-ethanolamine acyltransferase (n-C18:0), EC 2.3.1.40
   2-Acyl-sn-glycero-3-phosphoethanolamine (n-C18:0) + ATP + Octadecanoate (n-C18:0) => AMP + Phosphatidylethanolamine (dioctadecanoyl, n-C18:0) + Diphosphate  (cytosol)
   Genes: k141_187_9 or k141_32_23

4. 2-acyl-glycerophospho-ethanolamine acyltransferase (n-C18:1)
   2-Acyl-sn-glycero-3-phosphoethanolamine (n-C18:1) + ATP + Octadecenoate (n-C18:1) => AMP + Phosphatidylethanolamine (dioctadec-11-enoyl, n-C18:1) + Diphosphate  (cytosol)
   Genes: k141_187_9 or k141_32_23

5. 2-acyl-glycerophospho-glycerol acyltransferase (n-C14:0)
   2-Acyl-sn-glycero-3-phosphoglycerol (n-C14:0) + ATP + Tetradecanoate (n-C14:0) => AMP + Phosphatidylglycerol (ditetradecanoyl, n-C14:0) + Diphosphate  (cytosol)
   Genes: k141_187_9 or k141_32_23

6. 2-acyl-glycerophospho-glycerol acyltransferase (n-C16:0)
   2-Acyl-sn-glycero-3-phosphoglycerol (n-C16:0) + ATP + Hexadecanoate (n-C16:0) => AMP + Phosphatidylglycerol (dihexadecanoyl, n-C16:0) + Diphosphate  (cytosol)
   Genes: k141_187_9 or k141_32_23

7. Cardiolipin synthase (n-C16:0)
   2 Phosphatidylglycerol (dihexadecanoyl, n-C16:0) <=> Cardiolipin (tetrahexadecanoyl, n-C16:0) + Glycerol  (cytosol)
   Genes: k141_177_54

8. 2-acyl-glycerophospho-glycerol acyltransferase (n-C18:0)
   2-Acyl-sn-glycero-3-phosphoglycerol (n-C18:0) + ATP + Octadecanoate (n-C18:0) => AMP + Phosphatidylglycerol (dioctadecanoyl, n-C18:0) + Diphosphate  (cytosol)
   Genes: k141_187_9 or k141_32_23

9. 2-acyl-glycerophospho-glycerol acyltransferase (n-C18:1)
   2-Acyl-sn-glycero-3-phosphoglycerol (n-C18:1) + ATP + Octadecenoate (n-C18:1) => AMP + Phosphatidylglycerol (dioctadec-11-enoyl, n-C18:1) + Diphosphate  (cytosol)
   Genes: k141_187_9 or k141_32_23

10. Acyl-(acyl carrier protein):phosphate acyltransferase (C12:0)
   Dodecanoyl-ACP (n-C12:0ACP) + H+ + Phosphate => Acyl carrier protein + Dodecanoly-phosphate (n-C12:0)  (cytosol)
   Genes: k141_100_88

11. Acylphosphatase (C12:0)
   Dodecanoly-phosphate (n-C12:0) + H2O => Dodecanoate (n-C12:0) + 2 H+ + Phosphate  (cytosol)

12. 2-acyl-glycerophospho-ethanolamine acyltransferase (n-C12:0)
   2-Acyl-sn-glycero-3-phosphoethanolamine (n-C12:0) + ATP + Dodecanoate (n-C12:0) => AMP + Phosphatidylethanolamine (didodecanoyl, n-C12:0) + Diphosphate  (cytosol)
   Genes: k141_187_9 or k141_32_23

13. 2-acyl-glycerophospho-glycerol acyltransferase (n-C12:0)
   2-Acyl-sn-glycero-3-phosphoglycerol (n-C12:0) + ATP + Dodecanoate (n-C12:0) => AMP + Phosphatidylglycerol (didodecanoyl, n-C12:0) + Diphosphate  (cytosol)
   Genes: k141_187_9 or k141_32_23

14. Acyl-(acyl carrier protein):phosphate acyltransferase (C14:1)
   H+ + Phosphate + Cis-tetradec-7-enoyl-[acyl-carrier protein] (n-C14:1) => Acyl carrier protein + Tetradecanoyl-phosphate (n-C14:1)  (cytosol)
   Genes: k141_100_88

15. Acylphosphatase (C14:1)
   H2O + Tetradecanoyl-phosphate (n-C14:1) => 2 H+ + Phosphate + Tetradecenoate (n-C14:1)  (cytosol)

16. 2-acyl-glycerophospho-ethanolamine acyltransferase (n-C14:1)
   2-Acyl-sn-glycero-3-phosphoethanolamine (n-C14:1) + ATP + Tetradecenoate (n-C14:1) => AMP + Phosphatidylethanolamine (ditetradec-7-enoyl, n-C14:1) + Diphosphate  (cytosol)
   Genes: k141_187_9 or k141_32_23

17. 2-acyl-glycerophospho-glycerol acyltransferase (n-C14:1)
   2-Acyl-sn-glycero-3-phosphoglycerol (n-C14:1) + ATP + Tetradecenoate (n-C14:1) => AMP + Phosphatidylglycerol (ditetradec-7-enoyl, n-C14:1) + Diphosphate  (cytosol)
   Genes: k141_187_9 or k141_32_23

18. Acyl-(acyl carrier protein):phosphate acyltransferase (C16:1)
   H+ + Cis-hexadec-9-enoyl-[acyl-carrier protein] (n-C16:1) + Phosphate => Acyl carrier protein + Hexadecanoyl-phosphate (n-C16:1)  (cytosol)
   Genes: k141_100_88

19. Acylphosphatase (C16:1)
   H2O + Hexadecanoyl-phosphate (n-C16:1) => 2 H+ + Hexadecenoate (n-C16:1) + Phosphate  (cytosol)

20. 2-acyl-glycerophospho-ethanolamine acyltransferase (n-C16:1)
   2-Acyl-sn-glycero-3-phosphoethanolamine (n-C16:1) + ATP + Hexadecenoate (n-C16:1) => AMP + Phosphatidylethanolamine (dihexadec-9enoyl, n-C16:1) + Diphosphate  (cytosol)
   Genes: k141_187_9 or k141_32_23

21. 2-acyl-glycerophospho-glycerol acyltransferase (n-C16:1)
   2-Acyl-sn-glycero-3-phosphoglycerol (n-C16:1) + ATP + Hexadecenoate (n-C16:1) => AMP + Phosphatidylglycerol (dihexadec-9-enoyl, n-C16:1) + Diphosphate  (cytosol)
   Genes: k141_187_9 or k141_32_23

22. Diacylglycerol kinase (n-C12:0)
   1,2-Diacyl-sn-glycerol (didodecanoyl, n-C12:0) + ATP => ADP + H+ + 1,2-didodecanoyl-sn-glycerol 3-phosphate  (cytosol)

23. CDP-diacylglycerol synthetase (n-C12:0), EC 2.7.7.41
   CTP + H+ + 1,2-didodecanoyl-sn-glycerol 3-phosphate => CDP-1,2-didodecanoylglycerol + Diphosphate  (cytosol)
   Genes: k141_45_39 or k141_54_213

24. Phosphatidylglycerol synthase (n-C12:0), EC 2.7.8.5
   CDP-1,2-didodecanoylglycerol + Glycerol 3-phosphate => CMP + H+ + Phosphatidylglycerophosphate (didodecanoyl, n-C12:0)  (cytosol)

25. Phosphatidylserine syntase (n-C12:0), EC 2.7.8.8
   CDP-1,2-didodecanoylglycerol + L-Serine => CMP + H+ + Phosphatidylserine (didodecanoyl, n-C12:0)  (cytosol)
   Genes: k141_60_18

26. Phosphatidylserine decarboxylase (n-C12:0), EC 4.1.1.65
   H+ + Phosphatidylserine (didodecanoyl, n-C12:0) => CO2 + Phosphatidylethanolamine (didodecanoyl, n-C12:0)  (cytosol)
   Genes: k141_60_19

27. Diacylglycerol kinase (n-C14:1)
   1,2-Diacyl-sn-glycerol (ditetradec-7-enoyl, n-C14:1) + ATP => ADP + H+ + 1,2-ditetradec-7-enoyl-sn-glycerol 3-phosphate  (cytosol)

28. CDP-diacylglycerol synthetase (n-C14:1), EC 2.7.7.41
   CTP + H+ + 1,2-ditetradec-7-enoyl-sn-glycerol 3-phosphate => CDP-1,2-ditetradec-7-enoylglycerol + Diphosphate  (cytosol)
   Genes: k141_54_213

29. Phosphatidylglycerol synthase (n-C14:1)
   CDP-1,2-ditetradec-7-enoylglycerol + Glycerol 3-phosphate => CMP + H+ + Phosphatidylglycerophosphate (ditetradec-7-enoyl, n-C14:1)  (cytosol)

30. Diacylglycerol kinase (n-C18:1)
   1,2-Diacyl-sn-glycerol (dioctadec-11-enoyl, n-C18:1) + ATP => ADP + H+ + 1,2-dioctadec-11-enoyl-sn-glycerol 3-phosphate  (cytosol)

31. CDP-diacylglycerol synthetase (n-C18:1), EC 2.7.7.41
   CTP + H+ + 1,2-dioctadec-11-enoyl-sn-glycerol 3-phosphate => CDP-1,2-dioctadec-11-enoylglycerol + Diphosphate  (cytosol)
   Genes: k141_45_39 or k141_54_213

32. Phosphatidylglycerol synthase (n-C18:1), EC 2.7.8.5
   CDP-1,2-dioctadec-11-enoylglycerol + Glycerol 3-phosphate => CMP + H+ + Phosphatidylglycerophosphate (dioctadec-11-enoyl, n-C18:1)  (cytosol)

33. Glycerol 3 phosphate dehydrogenase  NAD, EC 1.1.1.8, 1.1.1.94
   Dihydroxyacetone phosphate + H+ + NADH <=> Glycerol 3-phosphate + NAD+  (cytosol)
   Genes: k141_77_20

34. Glycerol-3-phosphate acyltransferase (C12:0), EC 2.3.1.15
   Dodecanoyl-ACP (n-C12:0ACP) + Glycerol 3-phosphate => 1-dodecanoyl-sn-glycerol 3-phosphate + Acyl carrier protein  (cytosol)
   Genes: k141_100_88

35. 1-tetradecanoyl-sn-glycerol 3-phosphate O-acyltransferase (n-C12:0), EC 2.3.1.51
   1-dodecanoyl-sn-glycerol 3-phosphate + Dodecanoyl-ACP (n-C12:0ACP) => Acyl carrier protein + 1,2-didodecanoyl-sn-glycerol 3-phosphate  (cytosol)
   Genes: k141_117_4 or k141_73_66

36. Glycerol-3-phosphate acyltransferase (C14:1), EC 2.3.1.15
   Glycerol 3-phosphate + Cis-tetradec-7-enoyl-[acyl-carrier protein] (n-C14:1) => 1-tetradec-7-enoyl-sn-glycerol 3-phosphate + Acyl carrier protein  (cytosol)
   Genes: k141_100_88

37. 1-tetradec-7-enoyl-sn-glycerol 3-phosphate O-acyltransferase (n-C14:1), EC 2.3.1.51
   1-tetradec-7-enoyl-sn-glycerol 3-phosphate + Cis-tetradec-7-enoyl-[acyl-carrier protein] (n-C14:1) => Acyl carrier protein + 1,2-ditetradec-7-enoyl-sn-glycerol 3-phosphate  (cytosol)
   Genes: k141_117_4 or k141_73_66

38. Glycerol-3-phosphate acyltransferase (C16:1), EC 2.3.1.15
   Glycerol 3-phosphate + Cis-hexadec-9-enoyl-[acyl-carrier protein] (n-C16:1) => 1-hexadec-9-enoyl-sn-glycerol 3-phosphate + Acyl carrier protein  (cytosol)
   Genes: k141_100_88

39. 1-hexadec-7-enoyl-sn-glycerol 3-phosphate O-acyltransferase (n-C16:1), EC 2.3.1.51
   1-hexadec-9-enoyl-sn-glycerol 3-phosphate + Cis-hexadec-9-enoyl-[acyl-carrier protein] (n-C16:1) => Acyl carrier protein + 1,2-dihexadec-9-enoyl-sn-glycerol 3-phosphate  (cytosol)
   Genes: k141_117_4 or k141_73_66

40. CDP-diacylglycerol synthetase (n-C16:1), EC 2.7.7.41
   CTP + H+ + 1,2-dihexadec-9-enoyl-sn-glycerol 3-phosphate => CDP-1,2-dihexadec-9-enoylglycerol + Diphosphate  (cytosol)
   Genes: k141_45_39 or k141_54_213

41. Phosphatidylglycerol synthase (n-C16:1), EC 2.7.8.5
   CDP-1,2-dihexadec-9-enoylglycerol + Glycerol 3-phosphate => CMP + H+ + Phosphatidylglycerophosphate (dihexadec-9-enoyl, n-C16:1)  (cytosol)

42. Phosphatidylserine syntase (n-C16:1), EC 2.7.8.8
   CDP-1,2-dihexadec-9-enoylglycerol + L-Serine => CMP + H+ + Phosphatidylserine (dihexadec-9-enoyl, n-C16:1)  (cytosol)
   Genes: k141_60_18

43. Phosphatidylserine decarboxylase (n-C16:1), EC 4.1.1.65
   H+ + Phosphatidylserine (dihexadec-9-enoyl, n-C16:1) => CO2 + Phosphatidylethanolamine (dihexadec-9enoyl, n-C16:1)  (cytosol)
   Genes: k141_60_19

44. Phosphatidate phosphatase (n-C16:1)
   H2O + 1,2-dihexadec-9-enoyl-sn-glycerol 3-phosphate => 1,2-Diacyl-sn-glycerol (dihexadec-9-enoyl, n-C16:1) + Phosphate  (cytosol)
   Genes: k141_100_83

45. Diacylglycerol kinase (n-C16:1)
   1,2-Diacyl-sn-glycerol (dihexadec-9-enoyl, n-C16:1) + ATP => ADP + H+ + 1,2-dihexadec-9-enoyl-sn-glycerol 3-phosphate  (cytosol)

46. Phosphatidylglycerol synthase (n-C14:0)
   CDP-1,2-ditetradecanoylglycerol + Glycerol 3-phosphate => CMP + H+ + Phosphatidylglycerophosphate (ditetradecanoyl, n-C14:0)  (cytosol)

47. Phosphatidylglycerol synthase (n-C16:0), EC 2.7.8.5
   CDP-1,2-dihexadecanoylglycerol + Glycerol 3-phosphate => CMP + H+ + Phosphatidylglycerophosphate (dihexadecanoyl, n-C16:0)  (cytosol)

48. Phosphatidylglycerol synthase (n-C18:0), EC 2.7.8.5
   CDP-1,2-dioctadecanoylglycerol + Glycerol 3-phosphate => CMP + H+ + Phosphatidylglycerophosphate (dioctadecanoyl, n-C18:0)  (cytosol)

49. Lysophospholipase L2 (2-acylglycerophosphotidate, n-C14:1), EC 3.1.1.5
   2-tetradec-7-enoyl-sn-glycerol 3-phosphate + H2O => Glycerol 3-phosphate + 2 H+ + Tetradecenoate (n-C14:1)  (cytosol)

50. Lysophospholipase L2 (2-acylglycerophosphoethanolamine, n-C16:1)
   2-Acyl-sn-glycero-3-phosphoethanolamine (n-C16:1) + H2O => Sn-Glycero-3-phosphoethanolamine + H+ + Hexadecenoate (n-C16:1)  (cytosol)

51. Glycerophosphodiester phosphodiesterase (Glycerophosphoethanolamine), EC 3.1.4.2, 3.1.4.46
   Sn-Glycero-3-phosphoethanolamine + H2O => Ethanolamine + Glycerol 3-phosphate + H+  (cytosol)

52. Phosphatidylglycerol phosphate phosphatase (periplasm, n-C14:0), EC 3.1.3.27
   H2O + Phosphatidylglycerophosphate (didodecanoyl, n-C12:0) => Phosphatidylglycerol (didodecanoyl, n-C12:0) + Phosphate  (periplasm)

53. Cardiolipin synthase (periplasmic, n-C12:0)
   2 Phosphatidylglycerol (didodecanoyl, n-C12:0) <=> Cardiolipin (tetradodecanoyl, n-C12:0) + Glycerol  (periplasm)
   Genes: k141_177_54

54. Cardiolipin hydrolase (periplasm, n-C12:0)
   Cardiolipin (tetradodecanoyl, n-C12:0) + H2O => H+ + 1,2-didodecanoyl-sn-glycerol 3-phosphate + Phosphatidylglycerol (didodecanoyl, n-C12:0)  (periplasm)

55. Phosphatidate phosphatase (periplasmic, n-C12:0)
   H2O + 1,2-didodecanoyl-sn-glycerol 3-phosphate => 1,2-Diacyl-sn-glycerol (didodecanoyl, n-C12:0) + Phosphate  (periplasm)

56. Phospholipase A1 (phosphatidylglycerol, n-C12:0) (periplasm)
   H2O + Phosphatidylglycerol (didodecanoyl, n-C12:0) => 2-Acyl-sn-glycero-3-phosphoglycerol (n-C12:0) + Dodecanoate (n-C12:0) + H+  (periplasm)

57. Cardiolipin synthase (periplasmic, n-C14:0)
   2 Phosphatidylglycerol (ditetradecanoyl, n-C14:0) <=> Cardiolipin (tetratetradecanoyl, n-C14:0) + Glycerol  (periplasm)
   Genes: k141_177_54

58. Cardiolipin hydrolase (periplasm, n-C14:0)
   Cardiolipin (tetratetradecanoyl, n-C14:0) + H2O => H+ + 1,2-ditetradecanoyl-sn-glycerol 3-phosphate + Phosphatidylglycerol (ditetradecanoyl, n-C14:0)  (periplasm)

59. Phosphatidate phosphatase (periplasmic, n-C14:0)
   H2O + 1,2-ditetradecanoyl-sn-glycerol 3-phosphate => 1,2-Diacyl-sn-glycerol (ditetradecanoyl, n-C14:0) + Phosphate  (periplasm)

60. Phospholipase A1 (phosphatidylglycerol, n-C14:0) (periplasm)
   H2O + Phosphatidylglycerol (ditetradecanoyl, n-C14:0) => 2-Acyl-sn-glycero-3-phosphoglycerol (n-C14:0) + H+ + Tetradecanoate (n-C14:0)  (periplasm)

61. Cardiolipin synthase (periplasmic, n-C14:1)
   2 Phosphatidylglycerol (ditetradec-7-enoyl, n-C14:1) <=> Cardiolipin (tetratetradec-7-enoyl, n-C14:1) + Glycerol  (periplasm)
   Genes: k141_177_54

62. Cardiolipin hydrolase (periplasm, n-C14:1)
   Cardiolipin (tetratetradec-7-enoyl, n-C14:1) + H2O => H+ + 1,2-ditetradec-7-enoyl-sn-glycerol 3-phosphate + Phosphatidylglycerol (ditetradec-7-enoyl, n-C14:1)  (periplasm)

63. Phosphatidate phosphatase (periplasmic, n-C14:1)
   H2O + 1,2-ditetradec-7-enoyl-sn-glycerol 3-phosphate => 1,2-Diacyl-sn-glycerol (ditetradec-7-enoyl, n-C14:1) + Phosphate  (periplasm)

64. Phospholipase A1 (phosphatidate, n-C14:1) (periplasm), EC 3.1.1.32
   H2O + 1,2-ditetradec-7-enoyl-sn-glycerol 3-phosphate => 2-tetradec-7-enoyl-sn-glycerol 3-phosphate + Tetradecenoate (n-C14:1)  (periplasm)

65. Phospholipase A1 (phosphatidylglycerol, n-C14:1) (periplasm)
   H2O + Phosphatidylglycerol (ditetradec-7-enoyl, n-C14:1) => 2-Acyl-sn-glycero-3-phosphoglycerol (n-C14:1) + H+ + Tetradecenoate (n-C14:1)  (periplasm)

66. Cardiolipin synthase (periplasmic, n-C16:0)
   2 Phosphatidylglycerol (dihexadecanoyl, n-C16:0) <=> Cardiolipin (tetrahexadecanoyl, n-C16:0) + Glycerol  (periplasm)
   Genes: k141_177_54

67. Cardiolipin hydrolase (periplasm, n-C16:0)
   Cardiolipin (tetrahexadecanoyl, n-C16:0) + H2O => H+ + 1,2-dihexadecanoyl-sn-glycerol 3-phosphate + Phosphatidylglycerol (dihexadecanoyl, n-C16:0)  (periplasm)

68. Phosphatidate phosphatase (periplasmic, n-C16:0), EC 3.1.3.4
   H2O + 1,2-dihexadecanoyl-sn-glycerol 3-phosphate => 1,2-Diacyl-sn-glycerol (dihexadecanoyl, n-C16:0) + Phosphate  (periplasm)

69. Phospholipase A1 (phosphatidylglycerol, n-C16:0) (periplasm)
   H2O + Phosphatidylglycerol (dihexadecanoyl, n-C16:0) => 2-Acyl-sn-glycero-3-phosphoglycerol (n-C16:0) + H+ + Hexadecanoate (n-C16:0)  (periplasm)

70. Cardiolipin synthase (periplasmic, n-C16:1)
   2 Phosphatidylglycerol (dihexadec-9-enoyl, n-C16:1) <=> Cardiolipin (tetrahexadec-9-enoyl, n-C16:1) + Glycerol  (periplasm)
   Genes: k141_177_54

71. Cardiolipin hydrolase (periplasm, n-C16:1)
   Cardiolipin (tetrahexadec-9-enoyl, n-C16:1) + H2O => H+ + 1,2-dihexadec-9-enoyl-sn-glycerol 3-phosphate + Phosphatidylglycerol (dihexadec-9-enoyl, n-C16:1)  (periplasm)

72. Phosphatidate phosphatase (periplasmic, n-C16:1)
   H2O + 1,2-dihexadec-9-enoyl-sn-glycerol 3-phosphate => 1,2-Diacyl-sn-glycerol (dihexadec-9-enoyl, n-C16:1) + Phosphate  (periplasm)

73. Phospholipase A1 (phosphatidylglycerol, n-C16:1) (periplasm)
   H2O + Phosphatidylglycerol (dihexadec-9-enoyl, n-C16:1) => 2-Acyl-sn-glycero-3-phosphoglycerol (n-C16:1) + H+ + Hexadecenoate (n-C16:1)  (periplasm)

74. Cardiolipin synthase (periplasmic, n-C18:0)
   2 Phosphatidylglycerol (dioctadecanoyl, n-C18:0) <=> Cardiolipin (tetraoctadecanoyl, n-C18:0) + Glycerol  (periplasm)
   Genes: k141_177_54

75. Cardiolipin hydrolase (periplasm, n-C18:0)
   Cardiolipin (tetraoctadecanoyl, n-C18:0) + H2O => H+ + 1,2-dioctadecanoyl-sn-glycerol 3-phosphate + Phosphatidylglycerol (dioctadecanoyl, n-C18:0)  (periplasm)

76. Phosphatidate phosphatase (periplasmic, n-C18:0)
   H2O + 1,2-dioctadecanoyl-sn-glycerol 3-phosphate => 1,2-Diacyl-sn-glycerol (dioctadecanoyl, n-C18:0) + Phosphate  (periplasm)

77. Phospholipase A1 (phosphatidylglycerol, n-C18:0) (periplasm)
   H2O + Phosphatidylglycerol (dioctadecanoyl, n-C18:0) => 2-Acyl-sn-glycero-3-phosphoglycerol (n-C18:0) + H+ + Octadecanoate (n-C18:0)  (periplasm)

78. Cardiolipin synthase (periplasmic, n-C18:1)
   2 Phosphatidylglycerol (dioctadec-11-enoyl, n-C18:1) <=> Cardiolipin (tetraoctadec-11-enoyl, n-C18:1) + Glycerol  (periplasm)
   Genes: k141_177_54

79. Cardiolipin hydrolase (periplasm, n-C18:1)
   Cardiolipin (tetraoctadec-11-enoyl, n-C18:1) + H2O => H+ + 1,2-dioctadec-11-enoyl-sn-glycerol 3-phosphate + Phosphatidylglycerol (dioctadec-11-enoyl, n-C18:1)  (periplasm)

80. Phosphatidate phosphatase (periplasmic, n-C18:1)
   H2O + 1,2-dioctadec-11-enoyl-sn-glycerol 3-phosphate => 1,2-Diacyl-sn-glycerol (dioctadec-11-enoyl, n-C18:1) + Phosphate  (periplasm)

81. Phospholipase A1 (phosphatidylglycerol, n-C18:1) (periplasm)
   H2O + Phosphatidylglycerol (dioctadec-11-enoyl, n-C18:1) => 2-Acyl-sn-glycero-3-phosphoglycerol (n-C18:1) + H+ + Octadecenoate (n-C18:1)  (periplasm)

82. Phosphatidylglycerol phosphate phosphatase (periplasm, n-C14:0)
   H2O + Phosphatidylglycerophosphate (ditetradecanoyl, n-C14:0) => Phosphatidylglycerol (ditetradecanoyl, n-C14:0) + Phosphate  (periplasm)

83. Phosphatidylglycerol phosphate phosphatase (periplasm, n-C14:1)
   H2O + Phosphatidylglycerophosphate (ditetradec-7-enoyl, n-C14:1) => Phosphatidylglycerol (ditetradec-7-enoyl, n-C14:1) + Phosphate  (periplasm)

84. Phosphatidylglycerol phosphate phosphatase (periplasm, n-C16:0), EC 3.1.3.27
   H2O + Phosphatidylglycerophosphate (dihexadecanoyl, n-C16:0) => Phosphatidylglycerol (dihexadecanoyl, n-C16:0) + Phosphate  (periplasm)

85. Phosphatidylglycerol phosphate phosphatase (periplasm, n-C16:1), EC 3.1.3.27
   H2O + Phosphatidylglycerophosphate (dihexadec-9-enoyl, n-C16:1) => Phosphatidylglycerol (dihexadec-9-enoyl, n-C16:1) + Phosphate  (periplasm)

86. Phosphatidylglycerol phosphate phosphatase (periplasm, n-C18:0), EC 3.1.3.27
   H2O + Phosphatidylglycerophosphate (dioctadecanoyl, n-C18:0) => Phosphatidylglycerol (dioctadecanoyl, n-C18:0) + Phosphate  (periplasm)

87. Phosphatidylglycerol phosphate phosphatase (periplasm, n-C18:1), EC 3.1.3.27
   H2O + Phosphatidylglycerophosphate (dioctadec-11-enoyl, n-C18:1) => Phosphatidylglycerol (dioctadec-11-enoyl, n-C18:1) + Phosphate  (periplasm)

88. Phospholipase A1 (phosphatidylethanolamine, n-C12:0) (periplasm)
   H2O + Phosphatidylethanolamine (didodecanoyl, n-C12:0) => 2-Acyl-sn-glycero-3-phosphoethanolamine (n-C12:0) + Dodecanoate (n-C12:0) + H+  (periplasm)

89. Phospholipase A1 (phosphatidylethanolamine, n-C14:0) (periplasm)
   H2O + Phosphatidylethanolamine (ditetradecanoyl, n-C14:0) => 2-Acyl-sn-glycero-3-phosphoethanolamine (n-C14:0) + H+ + Tetradecanoate (n-C14:0)  (periplasm)

90. Phospholipase A1 (phosphatidylethanolamine, n-C14:1) (periplasm)
   H2O + Phosphatidylethanolamine (ditetradec-7-enoyl, n-C14:1) => 2-Acyl-sn-glycero-3-phosphoethanolamine (n-C14:1) + H+ + Tetradecenoate (n-C14:1)  (periplasm)

91. Phospholipase A1 (phosphatidylethanolamine, n-C16:1) (periplasm)
   H2O + Phosphatidylethanolamine (dihexadec-9enoyl, n-C16:1) => 2-Acyl-sn-glycero-3-phosphoethanolamine (n-C16:1) + H+ + Hexadecenoate (n-C16:1)  (periplasm)

92. Phospholipase A1 (phosphatidylethanolamine, n-C18:1) (periplasm)
   H2O + Phosphatidylethanolamine (dioctadec-11-enoyl, n-C18:1) => 2-Acyl-sn-glycero-3-phosphoethanolamine (n-C18:1) + H+ + Octadecenoate (n-C18:1)  (periplasm)

93. Phospholipase A2 (phosphatidylethanolamine, n-C12:0) (periplasm)
   H2O + Phosphatidylethanolamine (didodecanoyl, n-C12:0) => 1-Acyl-sn-glycero-3-phosphoethanolamine (n-C12:0) + Dodecanoate (n-C12:0) + H+  (periplasm)

94. Lysophospholipase L1 (2-acylglycerophosphoethanolamine, n-C12:0) (periplasm)
   1-Acyl-sn-glycero-3-phosphoethanolamine (n-C12:0) + H2O => Dodecanoate (n-C12:0) + Sn-Glycero-3-phosphoethanolamine + H+  (periplasm)

95. Diacylglycerol kinase (n-C14:0)
   1,2-Diacyl-sn-glycerol (ditetradecanoyl, n-C14:0) + ATP => ADP + H+ + 1,2-ditetradecanoyl-sn-glycerol 3-phosphate  (cytosol)

96. CDP-diacylglycerol synthetase (n-C14:0), EC 2.7.7.41
   CTP + H+ + 1,2-ditetradecanoyl-sn-glycerol 3-phosphate => CDP-1,2-ditetradecanoylglycerol + Diphosphate  (cytosol)
   Genes: k141_45_39 or k141_54_213

97. Phosphatidate phosphatase (n-C14:0)
   H2O + 1,2-ditetradecanoyl-sn-glycerol 3-phosphate => 1,2-Diacyl-sn-glycerol (ditetradecanoyl, n-C14:0) + Phosphate  (cytosol)
   Genes: k141_100_83

98. Diacylglycerol kinase (n-C16:0), EC 2.7.1.107
   1,2-Diacyl-sn-glycerol (dihexadecanoyl, n-C16:0) + ATP => ADP + H+ + 1,2-dihexadecanoyl-sn-glycerol 3-phosphate  (cytosol)

99. CDP-diacylglycerol synthetase (n-C16:0), EC 2.7.7.41
   CTP + H+ + 1,2-dihexadecanoyl-sn-glycerol 3-phosphate => CDP-1,2-dihexadecanoylglycerol + Diphosphate  (cytosol)
   Genes: k141_45_39 or k141_54_213

100. Phosphatidate phosphatase (n-C16:0), EC 3.1.3.4
   H2O + 1,2-dihexadecanoyl-sn-glycerol 3-phosphate => 1,2-Diacyl-sn-glycerol (dihexadecanoyl, n-C16:0) + Phosphate  (cytosol)
   Genes: k141_100_83

101. Diacylglycerol kinase (n-C18:0)
   1,2-Diacyl-sn-glycerol (dioctadecanoyl, n-C18:0) + ATP => ADP + H+ + 1,2-dioctadecanoyl-sn-glycerol 3-phosphate  (cytosol)

102. CDP-diacylglycerol synthetase (n-C18:0), EC 2.7.7.41
   CTP + H+ + 1,2-dioctadecanoyl-sn-glycerol 3-phosphate => CDP-1,2-dioctadecanoylglycerol + Diphosphate  (cytosol)
   Genes: k141_45_39 or k141_54_213

103. Phosphatidate phosphatase (n-C18:0)
   H2O + 1,2-dioctadecanoyl-sn-glycerol 3-phosphate => 1,2-Diacyl-sn-glycerol (dioctadecanoyl, n-C18:0) + Phosphate  (cytosol)
   Genes: k141_100_83

Genes: k141_187_9, k141_32_23, k141_100_88, k141_117_4, k141_73_66, k141_177_54, k141_45_39, k141_54_213, k141_77_20, k141_100_83, k141_60_19, k141_60_18